gapfilled_cpd00050_c0 (C-CoMP-STC/GEM-mit1002): One carbon pool by folate
Organism: an organism or community that the file does not name
9 reactions and 9 genes.
The model file names no subsystems; reactions are grouped by the subsystem or pathway that their identifiers have in BiGG, VMH, KEGG or MetaCyc, so a group may be only a fragment of its pathway.

1. 5-methyltetrahydrofolate:NADP+ oxidoreductase (rxn00910_c0), EC 1.5.1.20
   NADP + 5-Methyltetrahydrofolate ⇌ NADPH + H+ + 5-10-Methylenetetrahydrofolate  (cytosol)
   Genes: 3550

2. 5,10-methylenetetrahydrofolate:NADP+ oxidoreductase (rxn00907_c0), EC 1.5.1.5
   NADP + 5-10-Methylenetetrahydrofolate ⇌ NADPH + 5-10-Methenyltetrahydrofolate  (cytosol)
   Genes: 2671

3. 5,10-Methenyltetrahydrofolate 5-hydrolase(decyclizing) (rxn01211_c0), EC 3.5.4.9
   H2O + 5-10-Methenyltetrahydrofolate ⇌ H+ + 10-Formyltetrahydrofolate  (cytosol)
   Genes: 2671

4. rxn03005 (rxn03005_c0), EC 2.1.2.2
   2 H+ + Tetrahydrofolate + N-Formyl-GAR ⇌ H2O + 5-10-Methenyltetrahydrofolate + GAR  (cytosol)
   Genes: 2135

5. S-Aminomethyldihydrolipoylprotein:(6S)-tetrahydrofolate aminomethyltransferase (ammonia-forming) (rxn01652_c0), EC 2.1.2.10
   H2O + 5-10-Methenyltetrahydrofolate ⇌ H+ + 5-Formyltetrahydrofolate  (cytosol)
   Genes: 536 or 2612

6. 5-Formyltetrahydrofolate cyclo-ligase (ADP-forming) (rxn01653_c0), EC 6.3.3.2
   ATP + 5-Formyltetrahydrofolate → ADP + Phosphate + 5-10-Methenyltetrahydrofolate  (cytosol)
   Genes: 2888

7. 5-methyltetrahydrofolate:NAD+ oxidoreductase (rxn04954_c0), EC 1.5.1.20
   NAD + 5-Methyltetrahydrofolate ⇌ NADH + H+ + 5-10-Methylenetetrahydrofolate  (cytosol)

8. 5,6,7,8-Tetrahydrofolate:NADP+ oxidoreductase (rxn00686_c0), EC 1.5.1.3
   NADP + Tetrahydrofolate ⇌ NADPH + H+ + Dihydrofolate  (cytosol)
   Genes: 3637 or 1536 or 604

9. Dihydrofolate:NADP+ oxidoreductase (rxn01602_c0), EC 1.5.1.3
   NADP + Dihydrofolate ⇌ NADPH + H+ + Folate  (cytosol)
   Genes: 3637 or 1536 or 604